Acinetobacter sp. ADP1 SEED model (ModelSEED/ProjectNotebooks): n-Phenylalkanoic acid degradation
Organism: Acinetobacter baylyi ADP1
8 reactions and 13 genes.

reaction | equation | compartment | EC | gene rule | PMID
rxn03248: Hexanoyl-CoA:acetyl-CoA C-acyltransferase | Acetyl-CoA + Hexanoyl-CoA ⇌ CoA + 3-Oxooctanoyl-CoA | cytosol | 2.3.1.16 | peg.1387 or peg.1886 or peg.2114 or peg.2712 or peg.811 | -
rxn06510: Lauroyl-CoA:acetyl-CoA C-acyltransferase | Acetyl-CoA + Lauroyl-CoA ⇌ CoA + 3-Oxotetradecanoyl-CoA | cytosol | 2.3.1.16 | peg.1387 or peg.1886 or peg.2114 or peg.2712 or peg.811 | -
rxn00947: Palmitate:CoA ligase (AMP-forming) | ATP + CoA + H+ + Palmitate → PPi + AMP + Palmitoyl-CoA | cytosol | 6.2.1.3 | peg.1390 or peg.1998 or peg.439 | -
rxn02804: myristoyl-CoA:acetylCoA C-myristoyltransferase | Acetyl-CoA + Myristoyl-CoA ⇌ CoA + 3-Oxopalmitoyl-CoA | cytosol | 2.3.1.16 | peg.1387 or peg.1886 or peg.2114 or peg.2712 or peg.811 | -
rxn00874: Acetyl-CoA:acetyl-CoA C-acetyltransferase | Acetyl-CoA + Butyryl-CoA ⇌ CoA + 3-Oxohexanoyl-CoA | cytosol | 2.3.1.9 | peg.1387 or peg.1429 or peg.1616 or peg.1632 or peg.1886 or peg.2114 or peg.2712 or peg.385 or peg.811 or peg.866 | -
rxn03243: Decanoyl-CoA:acetyl-CoA C-acyltransferase | Acetyl-CoA + Decanoyl-CoA ⇌ CoA + 3-Oxododecanoyl-CoA | cytosol | 2.3.1.16 | peg.1387 or peg.1886 or peg.2114 or peg.2712 or peg.811 | -
rxn00178: Acetyl-CoA:acetyl-CoA C-acetyltransferase | 2 Acetyl-CoA ⇌ CoA + Acetoacetyl-CoA | cytosol | 2.3.1.9 | peg.1387 or peg.1429 or peg.1616 or peg.1632 or peg.1886 or peg.2114 or peg.2712 or peg.385 or peg.811 or peg.866 | -
rxn02680: Octanoyl-CoA:acetyl-CoA C-acyltransferase | Acetyl-CoA + Octanoyl-CoA ⇌ CoA + 3-Oxodecanoyl-CoA | cytosol | 2.3.1.16 | peg.1387 or peg.1886 or peg.2114 or peg.2712 or peg.811 | -